KBase model GCF_000175575.2: Oxidative Phosphorylation
Organism: Acidithiobacillus caldus ATCC 51756
12 reactions and 44 genes.
The model file names no subsystems; reactions are grouped by the subsystem or pathway that their identifiers have in BiGG, VMH, KEGG or MetaCyc, so a group may be only a fragment of its pathway.

reaction | equation | compartment | EC | gene rule | PMID
hydrogenase (ubiquinone-8: 2 protons) | 2 H+ [cytosol] + H2 [cytosol] + Ubiquinone-8 [cytosol] -> 2 H+ [extracellular space] + Ubiquinol-8 [cytosol] | several | 1.18.99.1 | ACAty_RS07775 or (ACAty_RS10095 and ACAty_RS02390 and ACAty_RS06990 and ACAty_RS03720 and ACAty_RS06735 and ACAty_RS08065 and ACAty_RS10630 and ACAty_RS08090 and ACAty_RS06985 and ACAty_RS06635 and ACAty_RS08070) | -
Nitrate reductase (Ubiquinol-8) | 2 H+ [cytosol] + Nitrate [cytosol] + Ubiquinol-8 [cytosol] -> H2O [cytosol] + 2 H+ [extracellular space] + Nitrite [cytosol] + Ubiquinone-8 [cytosol] | several | 1.7.99.4 | ACAty_RS08685 and ACAty_RS08695 and ACAty_RS08680 and ACAty_RS08690 | -
Nitrate reductase (Menaquinol-8) | 2 H+ [cytosol] + Nitrate [cytosol] + Menaquinol 8 [cytosol] <-> H2O [cytosol] + 2 H+ [extracellular space] + Nitrite [cytosol] + Menaquinone 8 [cytosol] | several | - | ACAty_RS08690 and ACAty_RS08695 and ACAty_RS08680 and ACAty_RS08685 | -
Trimethylamine N-oxide reductase (menaquinol 8) | H+ + (CH3)3NO + Menaquinol 8 <-> H2O + (CH3)3N + Menaquinone 8 | cytosol | - | ACAty_RS06755 and ACAty_RS10995 and ACAty_RS11005 and ACAty_RS06760 and ACAty_RS11000 and ACAty_RS06750 | -
Trimethylamine N-oxide reductase (demethylmenaquinol 8) | H+ + (CH3)3NO + 2-Demethylmenaquinol 8 <-> H2O + (CH3)3N + 2-Demethylmenaquinone 8 | cytosol | - | ACAty_RS06755 and ACAty_RS10995 and ACAty_RS11005 and ACAty_RS06760 and ACAty_RS11000 and ACAty_RS06750 | -
quinone reductase | NADH + H+ + 2-Demethylmenaquinone 8 -> NAD + 2-Demethylmenaquinol 8 | cytosol | 1.6.5.2, 1.6.5.3 | (ACAty_RS10975 and ACAty_RS05975) or (ACAty_RS05005 and ACAty_RS04585) | -
Dimethyl sulfoxide reductase (Demethylmenaquinol 8) | DMSO + 2-Demethylmenaquinol 8 <-> H2O + Methyl sulfide + 2-Demethylmenaquinone 8 | cytosol | - | ACAty_RS06755 and ACAty_RS10995 and ACAty_RS11005 and ACAty_RS06760 and ACAty_RS11000 and ACAty_RS06750 | -
Dimethyl sulfoxide reductase (Menaquinol 8) | DMSO + Menaquinol 8 <-> H2O + Methyl sulfide + Menaquinone 8 | cytosol | - | ACAty_RS06755 and ACAty_RS10995 and ACAty_RS11005 and ACAty_RS06760 and ACAty_RS11000 and ACAty_RS06750 | -
NADH dehydrogenase (menaquinone-8 & 0 protons) | NADH + H+ + Menaquinone 8 -> NAD + Menaquinol 8 | cytosol | 1.6.5.3 | (ACAty_RS10975 and ACAty_RS05975) or (ACAty_RS05005 and ACAty_RS04585) | -
cytochrome oxidase bd (menaquinol-8: 2 protons) | 0.5 O2 [cytosol] + 2 H+ [cytosol] + Menaquinol 8 [cytosol] -> H2O [cytosol] + 2 H+ [extracellular space] + Menaquinone 8 [cytosol] | several | - | (ACAty_RS03370 and ACAty_RS10335 and ACAty_RS14660) or (ACAty_RS10095 and ACAty_RS02390 and ACAty_RS03720 and ACAty_RS06735 and ACAty_RS10630 and ACAty_RS06635) or (ACAty_RS10325 and ACAty_RS03380 and ACAty_RS14650) or (ACAty_RS02385 and ACAty_RS06740 and ACAty_RS03715 and ACAty_RS10635 and ACAty_RS10090 and ACAty_RS06630) or (ACAty_RS03385 and ACAty_RS10320 and ACAty_RS14645) or (ACAty_RS10330 and ACAty_RS03375 and ACAty_RS14655) | -
Hydrogenase (menaquinone8: 2 protons) | 2 H+ [cytosol] + H2 [cytosol] + Menaquinone 8 [cytosol] -> 2 H+ [extracellular space] + Menaquinol 8 [cytosol] | several | 1.18.99.1 | ACAty_RS07775 | -
Hydrogenase (Demethylmenaquinone-8: 2 protons) | 2 H+ [cytosol] + H2 [cytosol] + 2-Demethylmenaquinone 8 [cytosol] -> 2 H+ [extracellular space] + 2-Demethylmenaquinol 8 [cytosol] | several | 1.18.99.1 | ACAty_RS07775 | -

Genes: ACAty_RS07775, ACAty_RS10095, ACAty_RS02390, ACAty_RS06990, ACAty_RS03720, ACAty_RS06735, ACAty_RS08065, ACAty_RS10630, ACAty_RS08090, ACAty_RS06985, ACAty_RS06635, ACAty_RS08070, ACAty_RS06755, ACAty_RS10995, ACAty_RS11005, ACAty_RS06760, ACAty_RS11000, ACAty_RS06750, ACAty_RS10975, ACAty_RS05975, ACAty_RS05005, ACAty_RS04585, ACAty_RS08690, ACAty_RS08695, ACAty_RS08680, ACAty_RS08685, ACAty_RS03370, ACAty_RS10335, ACAty_RS14660, ACAty_RS10325, ACAty_RS03380, ACAty_RS14650, ACAty_RS02385, ACAty_RS06740, ACAty_RS03715, ACAty_RS10635, ACAty_RS10090, ACAty_RS06630, ACAty_RS03385, ACAty_RS10320, ACAty_RS14645, ACAty_RS10330, ACAty_RS03375, ACAty_RS14655